Generated by homology with MetaCyc database (JunGeng/Microbiota-D3): L-isoleucine biosynthesis IV
Organism: Parabacteroides distasonis ATCC 8503
3 reactions and 4 genes.

- 2-oxobutanoate + H+ + pyruvate -> (S)-2-aceto-2-hydroxybutanoate + CO2 in the system. (S)-2-aceto-2-hydroxybutanoate synthase;acetohydroxybutanoate synthase;pyruvate:2-oxobutanoate acetaldehydetransferase (decarboxylating) (EC 2.2.1.6), encoded by WP_005854459.1. Rhea 27655; KEGG R08648.
- (S)-2-aceto-2-hydroxybutanoate + NADH-P-OR-NOP + H+ -> (R)-2,3-dihydroxy-3-methylpentanoate + NAD(P)+ in the system. 2-aceto-2-hydroxy-butanoate:NADP+ oxidoreductase (isomerizing);2-aceto-2-hydroxy-butanoate isomeroreductase (EC 1.1.1.383), encoded by WP_005854467.1.
- (R)-2,3-dihydroxy-3-methylpentanoate -> (S)-3-methyl-2-oxopentanoate + H2O in the system. 2,3-dihydroxy-3-methylvalerate hydro-lyase;(R)-2,3-dihydroxy-3-methylpentanoate dehydratase;dihydroxy-acid dehydratase (EC 4.2.1.9), encoded by ilvD or WP_011965918.1. Rhea 27695; KEGG R05070.